# Cardiolipin Biosynthesis CL(18:0/18:4(6Z,9Z,12Z,15Z)/18:1(9Z)/18:4(6Z,9Z,12Z,15Z)) (SMP0212856)

Organism: Homo sapiens
Category: Metabolite Pathway / Metabolic

## Summary
Cardiolipin (CL) is an important component of the inner mitochondrial membrane where it constitutes about 20% of the total lipid composition. It is essential for the optimal function of numerous enzymes that are involved in mitochondrial energy metabolism (Wikipedia). Cardiolipin biosynthesis occurs mainly in the mitochondria, but there also exists an alternative synthesis route for CDP-diacylglycerol that takes place in the endoplasmic reticulum. This second route may supplement this pathway. All membrane-localized enzymes are coloured dark green in the image. First, dihydroxyacetone phosphate (or glycerone phosphate) from glycolysis is used by the cytosolic enzyme glycerol-3-phosphate dehydrogenase [NAD(+)] to synthesize sn-glycerol 3-phosphate. Second, the mitochondrial outer membrane enzyme glycerol-3-phosphate acyltransferase esterifies an acyl-group to the sn-1 position of sn-glycerol 3-phosphate to form 1-acyl-sn-glycerol 3-phosphate (lysophosphatidic acid or LPA). Third, the enzyme 1-acyl-sn-glycerol-3-phosphate acyltransferase converts LPA into phosphatidic acid (PA or 1,2-diacyl-sn-glycerol 3-phosphate) by esterifying an acyl-group to the sn-2 position of the glycerol backbone. PA is then transferred to the inner mitochondrial membrane to continue cardiolipin synthesis. Fourth, magnesium-dependent phosphatidate cytidylyltransferase catalyzes the conversion of PA into CDP-diacylglycerol. Fifth, CDP-diacylglycerol--glycerol-3-phosphate 3-phosphatidyltransferase synthesizes phosphatidylglycerophosphate (PGP). Sixth, phosphatidylglycerophosphatase and protein-tyrosine phosphatase dephosphorylates PGP to form phosphatidylglycerol (PG). Last, cardiolipin synthase catalyzes the synthesis of cardiolipin by transferring a phosphatidyl group from a second CDP-diacylglycerol to PG. It requires a divalent metal cation cofactor.

## Reactions among these elements
1. Dihydroxyacetone phosphate + NADH => Glycerol 3-phosphate + NAD; catalyst: Glycerol-3-phosphate dehydrogenase [NAD(+)], cytoplasmic (GPD1)
2. LysoPA(18:0/0:0) + Stearidonoyl-CoA => Coenzyme A + PA(18:0/18:4(6Z,9Z,12Z,15Z)); catalyst: 1-Acyl-sn-glycerol-3-phosphate acyltransferase epsilon

## Proteins
Glycerol-3-phosphate dehydrogenase [NAD(+)], cytoplasmic (GPD1, P21695); 1-Acyl-sn-glycerol-3-phosphate acyltransferase epsilon (AGPAT5, Q9NUQ2); Phosphatidate cytidylyltransferase 2 (CDS2, O95674); CDP-diacylglycerol--glycerol-3-phosphate 3-phosphatidyltransferase, mitochondrial (PGS1, Q32NB8); Phosphatidylglycerophosphatase and protein-tyrosine phosphatase 1 (PTPMT1, Q8WUK0); Cardiolipin synthase (CRLS1, Q9UJA2); Glycerol-3-phosphate acyltransferase

## Genes in the diagram
GPAM

## Metabolites
Coenzyme A; Cytidine monophosphate; Cytidine triphosphate; Dihydroxyacetone phosphate; Glycerol 3-phosphate; Heptadecanoyl-CoA; Hydrogen Ion; LysoPA(18:0/0:0); NAD; NADH; PA(18:0/18:4(6Z,9Z,12Z,15Z)); PG(16:0/16:0); Phosphate; Pyrophosphate; Stearidonoyl-CoA; Water

## References
PMID 16678169, PMID 21173190, PMID 22409430, PMID 18238778, PMID 16460752, PMID 24549054, PMID 7772607, PMID 14702039, PMID 17974005